Cardiolipin Biosynthesis CL(13:0/i-14:0/i-15:0/a-21:0) (SMP0272027)

Organism: Mus musculus
Category: Metabolite Pathway / Metabolic

Summary:
Cardiolipin (CL) is an important component of the inner mitochondrial membrane where it constitutes about 20% of the total lipid composition. It is essential for the optimal function of numerous enzymes that are involved in mitochondrial energy metabolism (Wikipedia). Cardiolipin biosynthesis occurs mainly in the mitochondria, but there also exists an alternative synthesis route for CDP-diacylglycerol that takes place in the endoplasmic reticulum. This second route may supplement this pathway. All membrane-localized enzymes are coloured dark green in the image. First, dihydroxyacetone phosphate (or glycerone phosphate) from glycolysis is used by the cytosolic enzyme glycerol-3-phosphate dehydrogenase [NAD(+)] to synthesize sn-glycerol 3-phosphate. Second, the mitochondrial outer membrane enzyme glycerol-3-phosphate acyltransferase esterifies an acyl-group to the sn-1 position of sn-glycerol 3-phosphate to form 1-acyl-sn-glycerol 3-phosphate (lysophosphatidic acid or LPA). Third, the enzyme 1-acyl-sn-glycerol-3-phosphate acyltransferase converts LPA into phosphatidic acid (PA or 1,2-diacyl-sn-glycerol 3-phosphate) by esterifying an acyl-group to the sn-2 position of the glycerol backbone. PA is then transferred to the inner mitochondrial membrane to continue cardiolipin synthesis. Fourth, magnesium-dependent phosphatidate cytidylyltransferase catalyzes the conversion of PA into CDP-diacylglycerol. Fifth, CDP-diacylglycerol--glycerol-3-phosphate 3-phosphatidyltransferase synthesizes phosphatidylglycerophosphate (PGP). Sixth, phosphatidylglycerophosphatase and protein-tyrosine phosphatase dephosphorylates PGP to form phosphatidylglycerol (PG). Last, cardiolipin synthase catalyzes the synthesis of cardiolipin by transferring a phosphatidyl group from a second CDP-diacylglycerol to PG. It requires a divalent metal cation cofactor.

Reactions among these elements:
1. Dihydroxyacetone phosphate + NADH => Glycerol 3-phosphate + NAD; catalysed by Glycerol-3-phosphate dehydrogenase [NAD(+)], cytoplasmic (Gpd1)

Proteins:
Glycerol-3-phosphate dehydrogenase [NAD(+)], cytoplasmic (Gpd1, P13707); Glycerol-3-phosphate dehydrogenase [NAD(+)], cytoplasmic (Gpd1, Q5DTS5); 1-Acyl-sn-glycerol-3-phosphate acyltransferase epsilon (Agpat5, Q9D1E8); 1-acyl-sn-glycerol-3-phosphate acyltransferase epsilon (Agpat5, Q8CGN6); Phosphatidate cytidylyltransferase 2 (Cds2, Q99L43); Phosphatidate cytidylyltransferase 2 (Cds2, Q6NSU1); CDP-diacylglycerol--glycerol-3-phosphate 3-phosphatidyltransferase, mitochondrial (Pgs1, Q8BHF7); CDP-diacylglycerol--glycerol-3-phosphate 3-phosphatidyltransferase, mitochondrial (Pgs1, Q8R4R7); Phosphatidylglycerophosphatase and protein-tyrosine phosphatase 1 (Ptpmt1, Q66GT5); Phosphatidylglycerophosphatase and protein-tyrosine phosphatase 1 (Ptpmt1, Q9D622); Glycerol-3-phosphate acyltransferase; Cardiolipin synthase

Genes in the diagram:
Gpam, Crls1

Metabolites:
CDP-DG(i-15:0/a-21:0); Coenzyme A; Cytidine monophosphate; Cytidine triphosphate; Dihydroxyacetone phosphate; Glycerol 3-phosphate; Hydrogen Ion; Isotetradecanoyl-CoA; NAD; NADH; PG(16:0/16:0); Phosphate; Pyrophosphate; Tridecanoyl-CoA; Water

References:
PMID 3027100, PMID 3755721, PMID 3015943, PMID 1721057, PMID 16682971, PMID 16141072